Nitrogen metabolism - Flavobacterium psychrophilum 950106-1/1
KEGG pathway fpq00910
Organism: Flavobacterium psychrophilum 950106-1/1 (Prokaryotes > Bacteria > Bacteroidota > Flavobacterium)
The steps and any description are KEGG's general ones. This genome's genes are matched to them by orthology.
Class: Metabolism > Energy metabolism

[Reactions]
* Ammonia => L-Glutamine. ATP + L-Glutamate + Ammonia <=> ADP + Orthophosphate + L-Glutamine (R00253, EC 6.3.1.2). Catalysed by glutamine synthetase: IB65_02650.
* L-Glutamate <=> Ammonia. L-Glutamate + NADP+ + H2O <=> 2-Oxoglutarate + Ammonia + NADPH + H+ (R00248, EC 1.4.1.4). Catalysed by glutamate dehydrogenase (NADP+): IB65_01210.
* CO2 => HCO3-. HCO3- + H+ <=> CO2 + H2O (R10092, EC 4.2.1.1). Catalysed by carbonic anhydrase: IB65_10200.
